Fatty acid biosynthesis in Streptomyces noursei
Subsystem of KBase model GCF_000695235.1, a genome-scale metabolic model of Streptomyces noursei. It holds 36 reactions and 101 genes.
The model file names no subsystems; reactions are grouped by the subsystem or pathway that their identifiers have in BiGG, VMH, KEGG or MetaCyc, so a group may be only a fragment of its pathway.

- NADPH + 2 H+ + But-2-enoyl-[acyl-carrier protein] => NADP + Butyryl-ACP in the cytosol. Butyryl-[acyl-carrier protein]:malonyl-CoA C-acyltransferase(decarboxylating, oxoacyl- and enoyl-reducing and thioester-hydrolysing) (EC 1.3.1.10), encoded by DC74_RS29465.
- Butyryl-ACP + Malonyl-acyl-carrierprotein- => CO2 + 3-Oxohexanoyl-[acp] + ACP in the cytosol. butyryl-[acyl-carrier protein]:malonyl-[acyl-carrier-protein] C-acyltransferase (decarboxylating) (EC 2.3.1.179, 2.3.1.180, 2.3.1.41), encoded by DC74_RS26545 and DC74_RS37075 and DC74_RS29535 and DC74_RS14045 and DC74_RS35000 and DC74_RS03030 and DC74_RS14035 and DC74_RS22830 and DC74_RS03020 and DC74_RS22840.
- NADP + D-3-Hydroxyhexanoyl-[acp] <=> NADPH + 3-Oxohexanoyl-[acp] in the cytosol. (3R)-3-Hydroxyhexanoyl-[acyl-carrier-protein]:NADP+ oxidoreductase (EC 1.1.1.100, 2.3.1.85, 2.3.1.86), encoded by DC74_RS13075 and DC74_RS07590 and DC74_RS00605 and DC74_RS09045 and DC74_RS21620 and DC74_RS07610 and DC74_RS36290 and DC74_RS36830 and DC74_RS03845 and DC74_RS02070 and DC74_RS38550 and DC74_RS37225 and DC74_RS04580 and DC74_RS14710 and DC74_RS12245 and DC74_RS17535 and DC74_RS39645 and DC74_RS38430 and DC74_RS25180 and DC74_RS37360 and DC74_RS22860 and DC74_RS04745 and DC74_RS22855 and DC74_RS00965 and DC74_RS26460 and DC74_RS01035 and DC74_RS35815 and DC74_RS11555 and DC74_RS03015 and DC74_RS02565 and DC74_RS32325 and DC74_RS11430 and DC74_RS19335 and DC74_RS18195 and DC74_RS11320 and DC74_RS37270 and DC74_RS01640.
- CoA + H+ + hexadecanoyl-acp <=> Palmitoyl-CoA + ACP in the cytosol. [Acyl-carrier-protein] acetyltransferase, encoded by DC74_RS40925 and DC74_RS38755 and DC74_RS05985 and DC74_RS14030 and DC74_RS06815 and DC74_RS40940 and DC74_RS26995 and DC74_RS38745 and DC74_RS40510 and DC74_RS27015 and DC74_RS38705 and DC74_RS40530 and DC74_RS40930 and DC74_RS38710 and DC74_RS01915 and DC74_RS38750 and DC74_RS05995 and DC74_RS39285 and DC74_RS06835 and DC74_RS04530.
- H+ + Malonyl-CoA + ACP <=> CoA + Malonyl-acyl-carrierprotein- in the cytosol. Malonyl-CoA:[acyl-carrier-protein] S-malonyltransferase (EC 2.3.1.39, 2.3.1.85, 2.3.1.86), encoded by DC74_RS38755 and DC74_RS40925 and DC74_RS05985 and DC74_RS05995 and DC74_RS04530 and DC74_RS14030 and DC74_RS40940 and DC74_RS26995 and DC74_RS38745 and DC74_RS40510 and DC74_RS40530 and DC74_RS01915 and DC74_RS06815 and DC74_RS40930 and DC74_RS38750 and DC74_RS38705 and DC74_RS39285 and DC74_RS38710 and DC74_RS06835 and DC74_RS27015.
- H+ + Hexanoyl-ACP + Malonyl-acyl-carrierprotein- => CO2 + 3-oxooctanoyl-acp + ACP in the cytosol. hexanoyl-[acyl-carrier protein]:malonyl-[acyl-carrier-protein] C-acyltransferase (decarboxylating) (EC 2.3.1.179, 2.3.1.180, 2.3.1.41), encoded by DC74_RS26545 and DC74_RS37075 and DC74_RS29535 and DC74_RS14045 and DC74_RS35000 and DC74_RS03030 and DC74_RS14035 and DC74_RS22830 and DC74_RS03020 and DC74_RS22840.
- NADP + (R)-3-Hydroxyoctanoyl-[acyl-carrier protein] <=> NADPH + H+ + 3-oxooctanoyl-acp in the cytosol. (3R)-3-Hydroxyoctanoyl-[acyl-carrier-protein]:NADP+ oxidoreductase (EC 1.1.1.100, 2.3.1.85, 2.3.1.86), encoded by DC74_RS13075 and DC74_RS07590 and DC74_RS00605 and DC74_RS09045 and DC74_RS21620 and DC74_RS07610 and DC74_RS36290 and DC74_RS36830 and DC74_RS03845 and DC74_RS02070 and DC74_RS38550 and DC74_RS37225 and DC74_RS04580 and DC74_RS14710 and DC74_RS12245 and DC74_RS17535 and DC74_RS39645 and DC74_RS38430 and DC74_RS25180 and DC74_RS37360 and DC74_RS22860 and DC74_RS04745 and DC74_RS22855 and DC74_RS00965 and DC74_RS26460 and DC74_RS01035 and DC74_RS35815 and DC74_RS11555 and DC74_RS03015 and DC74_RS02565 and DC74_RS32325 and DC74_RS11430 and DC74_RS19335 and DC74_RS18195 and DC74_RS11320 and DC74_RS37270 and DC74_RS01640.
- Acetyl-CoA + ACP <=> CoA + Acetyl-ACP in the cytosol. acetyl-CoA:[acyl-carrier-protein] S-acetyltransferase (EC 2.3.1.179, 2.3.1.180, 2.3.1.38), encoded by DC74_RS26545 and DC74_RS37075 and DC74_RS29535 and DC74_RS14045 and DC74_RS35000 and DC74_RS03030 and DC74_RS14035 and DC74_RS22830 and DC74_RS03020 and DC74_RS22840.
- Malonyl-acyl-carrierprotein- + Acetyl-ACP => CO2 + Acetoacetyl-ACP + ACP in the cytosol. Acyl-[acyl-carrier-protein]:malonyl-[acyl-carrier-protein] C-acyltransferase (decarboxylating) (EC 2.3.1.179, 2.3.1.180, 2.3.1.41), encoded by DC74_RS26545 and DC74_RS37075 and DC74_RS29535 and DC74_RS14045 and DC74_RS35000 and DC74_RS03030 and DC74_RS14035 and DC74_RS22830 and DC74_RS03020 and DC74_RS22840.
- NADP + (R)-3-Hydroxybutanoyl-[acyl-carrier protein] <=> NADPH + Acetoacetyl-ACP in the cytosol. (3R)-3-Hydroxybutanoyl-[acyl-carrier protein]:NADP+ oxidoreductase (EC 1.1.1.100, 2.3.1.85, 2.3.1.86), encoded by DC74_RS13075 and DC74_RS07590 and DC74_RS00605 and DC74_RS09045 and DC74_RS21620 and DC74_RS07610 and DC74_RS36290 and DC74_RS36830 and DC74_RS03845 and DC74_RS02070 and DC74_RS38550 and DC74_RS37225 and DC74_RS04580 and DC74_RS14710 and DC74_RS12245 and DC74_RS17535 and DC74_RS39645 and DC74_RS38430 and DC74_RS25180 and DC74_RS37360 and DC74_RS22860 and DC74_RS04745 and DC74_RS22855 and DC74_RS00965 and DC74_RS26460 and DC74_RS01035 and DC74_RS35815 and DC74_RS11555 and DC74_RS03015 and DC74_RS02565 and DC74_RS32325 and DC74_RS19335 and DC74_RS11430 and DC74_RS18195 and DC74_RS11320 and DC74_RS37270 and DC74_RS01640.
- H2O + 2 NADP + CO2 + Myristoyl-ACP + ACP => 2 NADPH + 2 H+ + Dodecanoyl-ACP + Malonyl-acyl-carrierprotein- in the cytosol. fatty-acyl-ACP synthase (n-C14:0ACP), mitochondrial, no gene assigned.
- Dodecanoyl-ACP + Malonyl-acyl-carrierprotein- => CO2 + 3-oxotetradecanoyl-acp + ACP in the cytosol. dodecanoyl-[acyl-carrier-protein]:malonyl-[acyl-carrier-protein] C-acyltransferase (decarboxylating) (EC 2.3.1.179, 2.3.1.180, 2.3.1.41), encoded by DC74_RS26545 and DC74_RS37075 and DC74_RS29535 and DC74_RS14045 and DC74_RS35000 and DC74_RS03030 and DC74_RS14035 and DC74_RS22830 and DC74_RS03020 and DC74_RS22840.
- NADP + HMA <=> NADPH + 3-oxotetradecanoyl-acp in the cytosol. (3R)-3-Hydroxytetradecanoyl-[acyl-carrier-protein]:NADP+ oxidoreductase (EC 1.1.1.100, 2.3.1.85, 2.3.1.86), encoded by DC74_RS13075 and DC74_RS07590 and DC74_RS00605 and DC74_RS09045 and DC74_RS21620 and DC74_RS07610 and DC74_RS36290 and DC74_RS36830 and DC74_RS03845 and DC74_RS38550 and DC74_RS02070 and DC74_RS37225 and DC74_RS04580 and DC74_RS14710 and DC74_RS12245 and DC74_RS17535 and DC74_RS39645 and DC74_RS25180 and DC74_RS38430 and DC74_RS37360 and DC74_RS22860 and DC74_RS04745 and DC74_RS22855 and DC74_RS00965 and DC74_RS26460 and DC74_RS01035 and DC74_RS35815 and DC74_RS11555 and DC74_RS03015 and DC74_RS02565 and DC74_RS19335 and DC74_RS11430 and DC74_RS32325 and DC74_RS18195 and DC74_RS11320 and DC74_RS37270 and DC74_RS01640.
- Decanoyl-ACP + Malonyl-acyl-carrierprotein- => CO2 + 3-oxododecanoyl-acp + ACP in the cytosol. Decanoyl-[acyl-carrier protein]:malonyl-[acyl-carrier-protein] C-acyltransferase (decarboxylating) (EC 2.3.1.179, 2.3.1.180, 2.3.1.41), encoded by DC74_RS26545 and DC74_RS37075 and DC74_RS29535 and DC74_RS14045 and DC74_RS35000 and DC74_RS03030 and DC74_RS14035 and DC74_RS22830 and DC74_RS03020 and DC74_RS22840.
- NADP + D-3-Hydroxydodecanoyl-[acp] <=> NADPH + 3-oxododecanoyl-acp in the cytosol. (3R)-3-Hydroxydodecanoyl-[acyl-carrier-protein]:NADP+ oxidoreductase (EC 1.1.1.100, 2.3.1.85, 2.3.1.86), encoded by DC74_RS13075 and DC74_RS07590 and DC74_RS00605 and DC74_RS09045 and DC74_RS21620 and DC74_RS07610 and DC74_RS36290 and DC74_RS36830 and DC74_RS03845 and DC74_RS38550 and DC74_RS02070 and DC74_RS37225 and DC74_RS04580 and DC74_RS14710 and DC74_RS12245 and DC74_RS17535 and DC74_RS39645 and DC74_RS25180 and DC74_RS38430 and DC74_RS37360 and DC74_RS22860 and DC74_RS04745 and DC74_RS22855 and DC74_RS00965 and DC74_RS26460 and DC74_RS01035 and DC74_RS35815 and DC74_RS11555 and DC74_RS03015 and DC74_RS02565 and DC74_RS19335 and DC74_RS11430 and DC74_RS32325 and DC74_RS18195 and DC74_RS11320 and DC74_RS37270 and DC74_RS01640.
- Myristoyl-ACP + Malonyl-acyl-carrierprotein- => CO2 + 3-oxohexadecanoyl-acp + ACP in the cytosol. Tetradecanoyl-[acyl-carrier protein]:malonyl-[acyl-carrier-protein] C-acyltransferase (decarboxylating) (EC 2.3.1.179, 2.3.1.180, 2.3.1.41), encoded by DC74_RS26545 and DC74_RS37075 and DC74_RS29535 and DC74_RS14045 and DC74_RS35000 and DC74_RS03030 and DC74_RS14035 and DC74_RS22830 and DC74_RS03020 and DC74_RS22840.
- NADP + R-3-hydroxypalmitoyl-acyl-carrierprotein- <=> NADPH + 3-oxohexadecanoyl-acp in the cytosol. (3R)-3-Hydroxypalmitoyl-[acyl-carrier-protein]:NADP+ oxidoreductase (EC 1.1.1.100, 2.3.1.85, 2.3.1.86), encoded by DC74_RS13075 and DC74_RS07590 and DC74_RS00605 and DC74_RS09045 and DC74_RS21620 and DC74_RS07610 and DC74_RS36290 and DC74_RS36830 and DC74_RS03845 and DC74_RS38550 and DC74_RS02070 and DC74_RS37225 and DC74_RS04580 and DC74_RS14710 and DC74_RS12245 and DC74_RS17535 and DC74_RS39645 and DC74_RS25180 and DC74_RS38430 and DC74_RS37360 and DC74_RS22860 and DC74_RS04745 and DC74_RS22855 and DC74_RS00965 and DC74_RS26460 and DC74_RS01035 and DC74_RS35815 and DC74_RS11555 and DC74_RS03015 and DC74_RS02565 and DC74_RS19335 and DC74_RS11430 and DC74_RS32325 and DC74_RS18195 and DC74_RS11320 and DC74_RS37270 and DC74_RS01640.
- Octanoyl-ACP + Malonyl-acyl-carrierprotein- => CO2 + 3-oxodecanoyl-acp + ACP in the cytosol. Octanoyl-[acyl-carrier protein]:malonyl-[acyl-carrier-protein] C-acyltransferase (decarboxylating) (EC 2.3.1.179, 2.3.1.180, 2.3.1.41), encoded by DC74_RS26545 and DC74_RS37075 and DC74_RS29535 and DC74_RS14045 and DC74_RS35000 and DC74_RS03030 and DC74_RS14035 and DC74_RS22830 and DC74_RS03020 and DC74_RS22840.
- NADP + (R)-3-Hydroxydecanoyl-[acyl-carrier protein] <=> NADPH + H+ + 3-oxodecanoyl-acp in the cytosol. (3R)-3-Hydroxydecanoyl-[acyl-carrier-protein]:NADP+ oxidoreductase (EC 1.1.1.100, 2.3.1.85, 2.3.1.86), encoded by DC74_RS13075 and DC74_RS07590 and DC74_RS00605 and DC74_RS09045 and DC74_RS21620 and DC74_RS07610 and DC74_RS36290 and DC74_RS36830 and DC74_RS03845 and DC74_RS38550 and DC74_RS02070 and DC74_RS37225 and DC74_RS04580 and DC74_RS14710 and DC74_RS12245 and DC74_RS17535 and DC74_RS39645 and DC74_RS25180 and DC74_RS38430 and DC74_RS37360 and DC74_RS22860 and DC74_RS04745 and DC74_RS22855 and DC74_RS00965 and DC74_RS26460 and DC74_RS01035 and DC74_RS35815 and DC74_RS11555 and DC74_RS03015 and DC74_RS02565 and DC74_RS19335 and DC74_RS11430 and DC74_RS32325 and DC74_RS18195 and DC74_RS11320 and DC74_RS37270 and DC74_RS01640.
- ATP + H2CO3 + Holo-[carboxylase] <=> ADP + Phosphate + H+ + Carboxybiotin-carboxyl-carrier protein in the cytosol. biotin-carboxyl-carrier-protein:carbon-dioxide ligase (ADP-forming) (EC 6.3.4.14), encoded by DC74_RS25090.
- NADH + 2 H+ + (2E)-Dodecenoyl-[acp] => NAD + Dodecanoyl-ACP in the cytosol. Dodecanoyl-[acyl-carrier protein]:malonyl-CoA C-acyltransferase(decarboxylating, oxoacyl- and enoyl-reducing) (EC 1.3.1.9, 2.3.1.86), encoded by DC74_RS11315.
- NADPH + 2 H+ + (2E)-Tetradecenoyl-[acp] => NADP + Myristoyl-ACP in the cytosol. Tetradecanoyl-[acyl-carrier protein]:malonyl-CoA C-acyltransferase(decarboxylating, oxoacyl- and enoyl-reducing and thioester-hydrolysing) (EC 1.3.1.10, 2.3.1.85), encoded by DC74_RS29465.
- NADH + 2 H+ + (2E)-Decenoyl-[acp] => NAD + Decanoyl-ACP in the cytosol. Decanoyl-[acyl-carrier protein]:malonyl-CoA C-acyltransferase(decarboxylating, oxoacyl- and enoyl-reducing) (EC 1.3.1.9, 2.3.1.86), encoded by DC74_RS11315.
- NADPH + 2 H+ + (2E)-Decenoyl-[acp] => NADP + Decanoyl-ACP in the cytosol. Decanoyl-[acyl-carrier protein]:malonyl-CoA C-acyltransferase(decarboxylating, oxoacyl- and enoyl-reducing and thioester-hydrolysing) (EC 1.3.1.10, 2.3.1.85), encoded by DC74_RS29465.
- NADH + 2 H+ + But-2-enoyl-[acyl-carrier protein] => NAD + Butyryl-ACP in the cytosol. Butyryl-[acyl-carrier protein]:malonyl-CoA C-acyltransferase(decarboxylating, oxoacyl- and enoyl-reducing) (EC 1.3.1.9, 2.3.1.86), encoded by DC74_RS11315.
- NADH + H+ + (2E)-Octadecenoyl-[acp] <=> NAD + Stearoyl-[acyl-carrier protein] in the cytosol. rxn07579 (EC 1.3.1.-, 1.3.1.9), encoded by DC74_RS11315.
- ATP + CoA + hexadecenoate => PPi + AMP + Hexadecenoyl-CoA in the cytosol. fatty-acid--CoA ligase (hexadecenoate), peroxisomal, encoded by DC74_RS33035 and DC74_RS08400 and DC74_RS07960 and DC74_RS37085 and DC74_RS04635 and DC74_RS18255 and DC74_RS36310 and DC74_RS02140 and DC74_RS18235 and DC74_RS08420 and DC74_RS36590 and DC74_RS12790 and DC74_RS39280 and DC74_RS33560 and DC74_RS16130 and DC74_RS05395 and DC74_RS15065 and DC74_RS31210 and DC74_RS31285 and DC74_RS13150 and DC74_RS29455 and DC74_RS19190 and DC74_RS08435 and DC74_RS05385 and DC74_RS35985 and DC74_RS05705 and DC74_RS38375 and DC74_RS38840 and DC74_RS32025 and DC74_RS10615 and DC74_RS18400.
- NADPH + H+ + (2E)-Hexenoyl-[acp] => NADP + Hexanoyl-ACP in the cytosol. Hexanoyl-[acyl-carrier protein]:oxoacyl- and enoyl-reducing and thioester-hydrolysing) (EC 1.3.1.10, 1.3.1.39, 2.3.1.85), encoded by DC74_RS29465.
- NADH + H+ + (2E)-Octenoyl-[acp] => NAD + Octanoyl-ACP in the cytosol. Octanoyl-[acyl-carrier protein]:malonyl-CoA C-acyltransferase(decarboxylating, oxoacyl- and enoyl-reducing) (EC 1.3.1.9, 2.3.1.86), encoded by DC74_RS11315.
- ATP + CoA + Palmitate => PPi + AMP + H+ + Palmitoyl-CoA in the cytosol. Palmitate:CoA ligase (AMP-forming) (EC 6.2.1.3), encoded by DC74_RS33035 and DC74_RS08400 and DC74_RS07960 and DC74_RS37085 and DC74_RS04635 and DC74_RS18255 and DC74_RS36310 and DC74_RS02140 and DC74_RS18235 and DC74_RS08420 and DC74_RS36590 and DC74_RS12790 and DC74_RS39280 and DC74_RS33560 and DC74_RS16130 and DC74_RS05395 and DC74_RS15065 and DC74_RS31210 and DC74_RS31285 and DC74_RS13150 and DC74_RS29455 and DC74_RS19190 and DC74_RS08435 and DC74_RS05385 and DC74_RS35985 and DC74_RS05705 and DC74_RS38375 and DC74_RS38840 and DC74_RS32025 and DC74_RS10615 and DC74_RS18400.
- NADPH + H+ + (2E)-Hexadecenoyl-[acp] => NADP + hexadecanoyl-acp in the cytosol. Hexadecanoyl-[acyl-carrier protein:malonyl-CoA C-acyltransferase(decarboxylating, oxoacyl- and enoyl-reducing and thioester-hydrolysing) (EC 1.3.1.10, 2.3.1.85), encoded by DC74_RS29465.
- NADPH + 2 H+ + (2E)-Dodecenoyl-[acp] => NADP + Dodecanoyl-ACP in the cytosol. Dodecanoyl-[acyl-carrier protein]: malonyl-CoA C-acyltransferase(decarboxylating, oxoacyl- and enoyl-reducing and thioester-hydrolysing) (EC 1.3.1.10, 1.3.1.39, 2.3.1.85), encoded by DC74_RS29465.
- NADH + H+ + (2E)-Hexadecenoyl-[acp] => NAD + hexadecanoyl-acp in the cytosol. Hexadecanoyl-[acyl-carrier protein]:malonyl-CoA C-acyltransferase(decarboxylating, oxoacyl- and enoyl-reducing) (EC 1.3.1.9, 2.3.1.86), encoded by DC74_RS11315.
- NADH + 2 H+ + (2E)-Tetradecenoyl-[acp] => NAD + Myristoyl-ACP in the cytosol. Tetradecanoyl-[acyl-carrier protein]:malonyl-CoA C-acyltransferase(decarboxylating, oxoacyl- and enoyl-reducing) (EC 1.3.1.9, 2.3.1.86), encoded by DC74_RS11315.
- NADPH + H+ + (2E)-Octenoyl-[acp] => NADP + Octanoyl-ACP in the cytosol. Octanoyl-[acyl-carrier protein]:malonyl-CoA C-acyltransferase(decarboxylating, oxoacyl- and enoyl-reducing and thioester-hydrolysing) (EC 1.3.1.10, 1.3.1.39, 2.3.1.85), encoded by DC74_RS29465.
- NADH + H+ + (2E)-Hexenoyl-[acp] => NAD + Hexanoyl-ACP in the cytosol. Hexanoyl-[acyl-carrier protein]:malonyl-CoA C-acyltransferase(decarboxylating, oxoacyl- and enoyl-reducing) (EC 1.3.1.9, 2.3.1.86), encoded by DC74_RS11315.